SRR9275068.asm1 (Gibbons-Lab/2021_microbiome_course_data): Methionine Metabolism
Organism: an organism or community that the file does not name
28 reactions and 19 genes.
The model file names no subsystems; reactions are grouped by the subsystem or pathway that their identifiers have in BiGG, VMH, KEGG or MetaCyc, so a group may be only a fragment of its pathway.

- 1,2-Dihydroxy-5-(methylthio)pent-1-en-3-one + O2 -> 4-Methylthio-2-oxobutanoate + Formate + H+ in the cytosol. Acireductone dioxygenase (EC 1.13.11.54), no gene assigned.
- 4-Methylthio-2-oxobutanoate + L-Glutamate <-> 2-Oxoglutarate + H+ + L-Methionine in the cytosol. Methionine transaminase (EC 2.6.1.5, 2.6.1.57), encoded by k141_13_49.
- ATP + H2O + L-Methionine -> S-Adenosyl-L-methionine + Phosphate + Diphosphate in the cytosol. Methionine adenosyltransferase (EC 2.5.1.6), encoded by k141_14_64.
- S-Adenosyl-L-methionine + Cytosine <-> 5-Methylcytosine + S-Adenosyl-L-homocysteine + H+ in the cytosol. Cytosine 5 methyltransferase (EC 2.1.1.37), encoded by k141_34_3.
- S-Adenosyl-L-homocysteine + H2O -> Adenine + S-Ribosyl-L-homocysteine in the cytosol. S-adenosylhomocysteine nucleosidase (EC 3.2.2.9), encoded by k141_36_210 or k141_39_190.
- S-Ribosyl-L-homocysteine -> 4,5-dihydroxy-2,3-pentanedione + L-Homocysteine in the cytosol. S-ribosylhomocysteine cleavage enzyme (EC 4.4.1.21), encoded by k141_39_195.
- S-Adenosyl-L-homocysteine + H2O <-> Adenosine + L-Homocysteine in the cytosol. Adenosylhomocysteinase (EC 3.3.1.1), encoded by k141_39_156.
- L-Homocysteine + L-Serine -> L-Cystathionine + H2O in the cytosol. Cystathionine beta synthase (EC 4.2.1.22), encoded by k141_39_199.
- L-Cystathionine + H2O -> 2-Oxobutanoate + L-Cysteine + Ammonium in the cytosol. Cystathionine g lyase (EC 4.4.1.1), encoded by k141_39_198 or k141_56_45.
- O Acetyl L homoserine + L-Cysteine <-> Acetate + L-Cystathionine + H+ in the cytosol. Metb1 (rev) (EC 2.5.1.48), encoded by k141_39_198 or k141_56_45.
- Acetate + H+ + L-Homocysteine + Sulfite + Oxidized thioredoxin -> O Acetyl L homoserine + Reduced thioredoxin + Thiosulfate in the cytosol. HCYSS2, encoded by k141_55_32.
- O Acetyl L homoserine + Methanethiol -> Acetate + H+ + L-Methionine in the cytosol. O acetylhomoserine  thiol  lyase (EC 2.5.1.49), encoded by k141_55_32.
- H2O + L-Methionine -> 2-Oxobutanoate + Methanethiol + Ammonium in the cytosol. Methionine g lyase (EC 4.4.1.11), encoded by k141_39_198 or k141_55_32.
- L-Homocysteine + 5 Methyltetrahydropteroyltri L glutamate C25H36N8O12 <-> Tetrahydropteroyltri L glutamate C24H34N8O12 + L-Methionine in the cytosol. MS_1, encoded by k141_39_75.
- O Acetyl L homoserine + Hydrogen sulfide -> Acetate + H+ + L-Homocysteine in the cytosol. O acetylhomoserine  thiol  lyase (EC 2.5.1.49), encoded by k141_39_198 or k141_55_32.
- S-Adenosyl-L-methionine + L-Homocysteine -> S-Adenosyl-L-homocysteine + H+ + L-Methionine in the cytosol. Homocysteine S-methyltransferase (EC 2.1.1.10), encoded by k141_58_136.
- L-Homocysteine + S-Methyl-L-methionine -> H+ + 2 L-Methionine in the cytosol. Homocysteine Methyltransferase (EC 2.1.1.10), no gene assigned.
- 5-Methyltetrahydrofolate + L-Homocysteine -> H+ + L-Methionine + 5,6,7,8-Tetrahydrofolate in the cytosol. Methionine synthase (EC 2.1.1.13), encoded by k141_31_188.
- L-Homocysteine + 5 Methyltetrahydropteroyltri L glutamate C25H36N8O12 -> Tetrahydropteroyltri L glutamate C24H34N8O12 + L-Methionine in the cytosol. 5 methyltetrahydropteroyltriglutamate homocysteine S methyltransferase (EC 2.1.1.14), encoded by k141_31_188.
- Hydrogen sulfide + O-Succinyl-L-homoserine <-> L-Homocysteine + Succinate + H+ in the cytosol. O succinylhomoserine lyase  H2S (EC 2.5.1.-, 2.5.1.48), encoded by k141_39_198.
- Hydrogen sulfide + O-Succinyl-L-homoserine <-> H+ + L-Homocysteine + Succinate in the cytosol. O-succinylhomoserine lyase (H2S) (EC 2.5.1.-, 2.5.1.48), encoded by k141_39_198 or k141_55_32.
- L-Methionine Sulfoxide + Reduced thioredoxin -> H2O + L-Methionine + Oxidized thioredoxin in the cytosol. L-methionine-S-oxide reductase (EC 1.8.4.13, 1.8.4.14), encoded by k141_13_109.
- L-methionine-R-sulfoxide + Reduced thioredoxin -> H2O + L-Methionine + Oxidized thioredoxin in the cytosol. L-methionine-R-sulfoxide reductase (EC 1.8.4.14), encoded by k141_13_109.
- L-Cystathionine + H2O -> L-Homocysteine + Ammonium + Pyruvate in the cytosol. Cystathionine b-lyase (EC 4.4.1.8), encoded by k141_31_172 or k141_39_198 or k141_47_3 or k141_50_24 or k141_56_45.
- L-Cysteine + O-Succinyl-L-homoserine -> L-Cystathionine + H+ + Succinate in the cytosol. O-succinylhomoserine lyase (L-cysteine) (EC 2.5.1.48), encoded by k141_39_198 or k141_55_32 or k141_56_45.
- Acetyl-CoA + L-Homoserine -> O Acetyl L homoserine + CoA in the cytosol. Homoserine O trans acetylase (EC 2.3.1.31), encoded by k141_36_159 or k141_55_32.
- L-Homoserine + Succinyl-CoA -> CoA + O-Succinyl-L-homoserine in the cytosol. Homoserine O-succinyltransferase (EC 2.3.1.46), encoded by k141_36_159.
- H2O + O-Succinyl-L-homoserine -> 2-Oxobutanoate + H+ + Ammonium + Succinate in the cytosol. O succinylhomoserine lyase  elimination   reversible (EC 2.5.1.48, 4.2.99.9), encoded by k141_39_198.

Genes: k141_36_210, k141_39_190, k141_39_156, k141_55_32, k141_39_198, k141_13_49, k141_56_45, k141_31_172, k141_47_3, k141_50_24, k141_39_199, k141_34_3, k141_58_136, k141_36_159, k141_14_64, k141_31_188, k141_13_109, k141_39_75, k141_39_195